Lactobacillus_rhamnosus_GG_SEED_model (chan-csu/modelEcnLggExoMetabolomes): genome-scale metabolic model of Lacticaseibacillus rhamnosus GG
File LGG_20200729.xml in the GitHub repository chan-csu/modelEcnLggExoMetabolomes.

The model has 1440 reactions, 1201 metabolites and 522 genes. Metabolites by compartment: unknownCompartment1 932, unknownCompartment2 263, unknownCompartment3 6.
The model file names no subsystems; reactions are grouped by the subsystem or pathway that their identifiers have in BiGG, VMH, KEGG or MetaCyc, so a group may be only a fragment of its pathway.

Subsystems (reactions, genes):
- Reactions with no subsystem: 364, 160
- Transport: 243, 111
- Exchange and demand reactions: 157, 0
- Exchange/demand reaction: 113, 0
- Cell Envelope Biosynthesis: 64, 28
- Glycerophospholipid metabolism: 47, 11
- Alternate Carbon Metabolism: 45, 43
- Nucleotide Salvage Pathway: 35, 21
- Cofactor and Prosthetic Group Biosynthesis: 34, 25
- Glycolysis / Gluconeogenesis: 21, 24
- Pyrimidine metabolism: 15, 5
- Arginine and proline metabolism: 14, 11
- Pentose phosphate pathway: 14, 17
- Histidine metabolism: 13, 9
- Glutathione metabolism: 13, 1
- Oxidative Phosphorylation: 12, 21
- Transport, Inner Membrane: 10, 36
- Tryptophan metabolism: 9, 3
- Nucleotides and nucleic acids: 9, 2
- Transport, extracellular: 9, 2
- Galactose metabolism: 8, 7
- Threonine and Lysine Metabolism: 8, 8
- Pyruvate metabolism: 7, 13
- Purine and Pyrimidine Biosynthesis: 7, 9
- Glycine, serine and threonine metabolism: 7, 4
- Purine metabolism: 6, 3
- Methionine Metabolism: 5, 4
- Cysteine Metabolism: 4, 3
- Folate Metabolism: 4, 4
- Fatty Acid Metabolism: 4, 1
- Transport, Outer Membrane Porin: 4, 3
- Lipid Metabolism: 4, 6
- Inorganic Ion Transport and Metabolism: 3, 3
- Nitrogen metabolism: 3, 2
- Central Metabolism: 3, 4
- Citric Acid Cycle: 3, 8
- Alanine, aspartate and glutamate metabolism: 3, 3
- Starch and sucrose metabolism: 3, 2
- Membrane Lipid Metabolism: 3, 3
- Nicotinate and nicotinamide metabolism: 3, 3
- Phenylalanine, tyrosine and tryptophan biosynthesis: 3, 4
- Cholesterol metabolism: 3, 5
- Lysine metabolism: 3, 1
- Amino acids and related molecules: 3, 4
- Peptidoglycan Metabolism: 3, 3
- Peptidoglycan biosynthesis: 3, 2
- Fatty acid activation: 3, 1
- Amino Acid Metabolism: 3, 3
- Alanine and Aspartate Metabolism: 2, 2
- Tyrosine, Tryptophan, and Phenylalanine Metabolism: 2, 3
- Amino sugar and nucleotide sugar metabolism: 2, 2
- Inositol phosphate metabolism: 2, 2
- Glycine and Serine Metabolism: 2, 2
- Pentose and glucuronate interconversions: 2, 3
- Pantothenate and CoA biosynthesis: 2, 1
- Carbohydrates and related molecules: 2, 3
- Folate biosynthesis: 2, 1
- Butanoate metabolism: 2, 2
- Ubiquinone Biosynthesis: 2, 2
- Terpenoid backbone biosynthesis: 2, 3
- Ubiquinone and other terpenoid-quinone biosynthesis: 2, 2
- Phenylalanine metabolism: 2, 1
- bacterial bioluminescence: 2, 1
- Fatty acid oxidation: 2, 1
- Inositol Metabolism: 2, 2
- Biomass and maintenance functions: 1, 0
- Glutamate metabolism: 1, 1
- NAD Biosynthesis: 1, 1
- Propanoate metabolism: 1, 1
- TCA cycle: 1, 1
- Aminosugars metabolism: 1, 2
- Glyoxylate and dicarboxylate metabolism: 1, 3
- Sulfur metabolism: 1, 0
- L-proline biosynthesis II (from arginine): 1, 0
- Cysteine and methionine metabolism: 1, 1
- Nucleotide interconversion: 1, 1
- Biotin metabolism: 1, 1
- Sterol Biosynthesis: 1, 1
- Murein Recycling: 1, 1
- Valine, leucine, and isoleucine metabolism: 1, 0
- Tetrahydrobiopterin: 1, 1
- Thiamine metabolism: 1, 1
- NAD Metabolism: 1, 1
- Fructose and mannose metabolism: 1, 1
- COA SYNTHESIS: 1, 1
- Aromatic Compounds Degradation, Toluene Pathway: 1, 1
- Lysine biosynthesis: 1, 0
- Porphyrin and chlorophyll metabolism: 1, 1
- rubber biosynthesis: 1, 1
- Teichoic acid biosynthesis: 1, 3
- Lipids: 1, 1
- Vitamin B6 metabolism: 1, 0
- ATP-driven transport: 1, 0
- Fatty acid biosynthesis: 1, 3
- Lipoic acid metabolism: 1, 2
- Nucleotide Metabolism: 1, 1
- PEP-dependent transporter: 1, 5
- superpathway of phospholipid biosynthesis I (bacteria): 1, 1
- Redox Metabolism: 1, 3
- Fatty acid synthesis: 1, 0
- CoA Biosynthesis: 1, 1
- Oxidoreduction of electron transfer metabolites: 1, 1
- L-histidine degradation VI: 1, 1
- L-histidine degradation V: 1, 1
- histamine degradation: 1, 1
- NAD de novo biosynthesis II (from tryptophan): 1, 1
- indole glucosinolate activation (herbivore attack): 1, 1
- D-arginine degradation: 1, 1
- Urea cycle/amino group metabolism: 1, 1
- cis-vaccenate biosynthesis: 1, 1
- arachidonate biosynthesis II (bacteria): 1, 1
- Cell Wall/Membrane/Envelope Metabolism: 1, 1
- daidzein conjugates interconversion: 1, 1
- Other Amino Acid Metabolism: 1, 1

Biomass reaction Biomass: 34.7965 H2O + 40.1701 ATP + 0.005623 NAD + 0.005623 NADP + 0.005623 CoA + 0.005623 FAD + 0.005623 Pyridoxal phosphate + 0.005623 S-Adenosyl-L-methionine + 0.256013 L-Glutamate + 0.005623 Mn2+ + 0.595803 Glycine + 0.005623 Zn2+ + 0.500058 L-Alanine + 0.209101 GTP + 0.333546 L-Lysine + 0.234679 L-Aspartate + 0.005623 Sulfate + 0.288275 L-Arginine + 0.129877 CTP + 0.256013 L-Glutamine + 0.209702 L-Serine + 0.005623 TPP + 0.005623 Cu2+ + 0.149341 L-Methionine + 0.140267 UTP + 0.005623 Ca2+ + 0.055157 L-Tryptophan + 0.180562 L-Phenylalanine + 0.134251 L-Tyrosine + 0.08898 L-Cysteine + 0.005623 Tetrahydrofolate + 0.005623 Cl- + 0.438657 L-Leucine + 0.012552 dATP + 0.092623 L-Histidine + 0.215426 L-Proline + 0.234679 L-Asparagine + 0.005623 Co2+ + 0.411598 L-Valine + 0.246647 L-Threonine + 0.005623 10-Formyltetrahydrofolate + 0.005623 K+ + 0.005623 Riboflavin + 0.010943 dGTP + 0.005623 Mg + 0.005623 Spermidine + 0.282551 L-Isoleucine + 0.005623 5-Methyltetrahydrofolate + 0.010943 dCTP + 0.012552 TTP + 0.092476 Bactoprenyl diphosphate + 0.005623 Iron (Fe3+) + 0.005623 ACP + 0.092476 Peptidoglycan polymer (n subunits) + 0.005623 Fe2+ => 40 ADP + 39.9944 Phosphate + 0.602394 PPi + 40 H+ + Biomass + 0.005623 apo-ACP + 0.092476 Peptidoglycan polymer (n-1 subunits)